Path2Models BMID000000142404: One carbon pool by folate
Organism: Thermobacillus composti (strain DSM 18247 / JCM 13945 / KWC4)
21 reactions and 13 genes.
The model assigns no subsystems; reactions are grouped by the KEGG pathway of their KEGG reaction, so a group may be only a fragment of its pathway. Arrows are two-way because the pipeline did not curate directions.

reaction | equation | compartment | EC | gene rule | PMID
5,10-Methylenetetrahydrofolate:dUMP C-methyltransferase | (6R)-5,10-methylenetetrahydrofolate + dUMP ⇌ dTMP + dihydrofolate(2-) | intracellular | 2.1.1.45 | Theco_1714 or Theco_3465 | -
5,6,7,8-tetrahydrofolate:NAD+ oxidoreductase | H(+) + NADH(2-) + dihydrofolate(2-) ⇌ (6S)-5,6,7,8-tetrahydrofolate + NAD(+) | intracellular | 1.5.1.3 | Theco_1713 | -
dihydrofolate:NAD+ oxidoreductase | H(+) + NADH(2-) + folate ⇌ dihydrofolate(2-) + NAD(+) | intracellular | 1.5.1.3 | Theco_1713 | -
5,6,7,8-tetrahydrofolate:NADP+ oxidoreductase | H(+) + dihydrofolate(2-) + NADPH ⇌ NADP(+) + (6S)-5,6,7,8-tetrahydrofolate | intracellular | 1.5.1.3 | Theco_1713 | -
dihydrofolate:NADP+ oxidoreductase | H(+) + NADPH + folate ⇌ dihydrofolate(2-) + NADP(+) | intracellular | 1.5.1.3 | Theco_1713 | -
5,10-methylenetetrahydrofolate:NADP+ oxidoreductase | (6R)-5,10-methylenetetrahydrofolate + NADP(+) ⇌ (6R)-5,10-methenyltetrahydrofolate + NADPH | intracellular | 1.5.1.5 | Theco_1972 | -
R04326 | H2O + N(1)-(5-phospho-D-ribosyl)glycinamide(1-) + (6R)-5,10-methenyltetrahydrofolate ⇌ 2 H(+) + N(2)-formyl-N(1)-(5-phospho-D-ribosyl)glycinamide(2-) + (6S)-5,6,7,8-tetrahydrofolate | intracellular | 2.1.2.2 | Theco_3093 | -
10-Formyltetrahydrofolate:5'-phosphoribosylglycinamide formyltransferase | H(+) + N(2)-formyl-N(1)-(5-phospho-D-ribosyl)glycinamide(2-) + (6S)-5,6,7,8-tetrahydrofolate ⇌ 10-formyltetrahydrofolate(2-) + N(1)-(5-phospho-D-ribosyl)glycinamide(1-) | intracellular | 2.1.2.2 | Theco_3093 or Theco_3092 | -
10-Formyltetrahydrofolate:5'-phosphoribosyl-5-amino-4-imidazolecarboxamide formyltransferase | 10-formyltetrahydrofolate(2-) + 5-amino-1-(5-phospho-D-ribosyl)imidazole-4-carboxamide(2-) ⇌ 5-formamido-1-(5-phospho-D-ribosyl)imidazole-4-carboxamide(2-) + (6S)-5,6,7,8-tetrahydrofolate | intracellular | 2.1.2.3 | Theco_3092 or Theco_3093 | -
5,10-Methylenetetrahydrofolate:glycine hydroxymethyltransferase | (6R)-5,10-methylenetetrahydrofolate + H2O + glycine ⇌ L-serine + (6S)-5,6,7,8-tetrahydrofolate | intracellular | 2.1.2.1 | Theco_3880 | -
5-Methyltetrahydrofolate:L-homocysteine S-methyltransferase | L-methionine zwitterion + (6S)-5,6,7,8-tetrahydrofolate ⇌ homocysteine zwitterion + 5-methyltetrahydrofolate(2-) | intracellular | 2.1.1.13, 2.1.1.14 | Theco_1742 or Theco_2191 or Theco_2464 | -
10-Formyltetrahydrofolate amidohydrolase | H2O + 10-formyltetrahydrofolate(2-) ⇌ H(+) + formate + (6S)-5,6,7,8-tetrahydrofolate | intracellular | 3.5.1.10 | Theco_0612 | -
Formate:tetrahydrofolate ligase (ADP-forming) | ATP + formate + (6S)-5,6,7,8-tetrahydrofolate ⇌ 10-formyltetrahydrofolate(2-) + ADP + phosphate | intracellular | 3.5.4.9, 6.3.4.3 | Theco_3092 or Theco_3093 | -
5,10-Methenyltetrahydrofolate 5-hydrolase (decyclizing) | H2O + (6R)-5,10-methenyltetrahydrofolate ⇌ H(+) + 10-formyltetrahydrofolate(2-) | intracellular | 3.5.4.9, 6.3.4.3 | Theco_1972 | -
10-Formyltetrahydrofolate:L-methionyl-tRNA N-formyltransferase | (6S)-5,6,7,8-tetrahydrofolate + N-formylmethionyl-tRNA(fMet) ⇌ 10-formyltetrahydrofolate(2-) + Met-tRNA(Met) | intracellular | 2.1.2.9 | Theco_2184 | -
5,6,7,8-tetrahydrofolate:NAD+ oxidoreductase | 2 H(+) + 2 NADH(2-) + folate ⇌ (6S)-5,6,7,8-tetrahydrofolate + 2 NAD(+) | intracellular | 1.5.1.3 | Theco_1713 | -
5,10-methylenetetrahydrofolate:NAD+ oxidoreductase | (6R)-5,10-methylenetetrahydrofolate + NAD(+) ⇌ NADH(2-) + (6R)-5,10-methenyltetrahydrofolate | intracellular | 1.5.1.15, 1.5.1.5 | Theco_1972 | -
5-Formyltetrahydrofolate cyclo-ligase (ADP-forming) | H(+) + ATP + 5-Formyltetrahydrofolate ⇌ H(+) + (6R)-5,10-methenyltetrahydrofolate + ADP + phosphate | intracellular | 6.3.3.2 | Theco_0562 | -
5,6,7,8-tetrahydrofolate:NADP+ oxidoreductase | 2 H(+) + 2 NADPH + folate ⇌ 2 NADP(+) + (6S)-5,6,7,8-tetrahydrofolate | intracellular | 1.5.1.3 | Theco_1713 | -
5,10-Methylenetetrahydrofolate:D-alanine 2-hydroxymethyltransferase | D-alanine zwitterion + (6R)-5,10-methylenetetrahydrofolate + H2O ⇌ 2-methylserine zwitterion + (6S)-5,6,7,8-tetrahydrofolate | intracellular | 2.1.2.7 | Theco_3880 | -
S-aminomethyldihydrolipoylprotein:(6S)-tetrahydrofolate aminomethyltransferase (ammonia-forming) | NH4(+) + dihydrolipoylprotein + (6R)-5,10-methylenetetrahydrofolate ⇌ (6S)-5,6,7,8-tetrahydrofolate + S(8)-aminomethyldihydrolipoylprotein | intracellular | 2.1.2.10 | Theco_3880 | -

Genes: Theco_3093, Theco_3092, Theco_1714, Theco_3465, Theco_3880, Theco_1742, Theco_2191, Theco_2464, Theco_0612, Theco_1713, Theco_1972, Theco_0562, Theco_2184